Path2Models BMID000000142258: Lipoic acid metabolism
Organism: Thermoanaerobacterium thermosaccharolyticum M0795
2 reactions and 1 gene.
The model assigns no subsystems; reactions are grouped by the KEGG pathway of their KEGG reaction, so a group may be only a fragment of its pathway. Arrows are two-way because the pipeline did not curate directions.

1. R07771, EC 2.7.7.63
   AMP + a [lipoyl-carrier protein] N6-lipoyl-L-lysine <-> lipoyl-AMP(1-) + apoprotein  (intracellular)
   Genes: Thethe_01964

2. ATP:lipoate adenylyltransferase, EC 2.7.7.63
   H(+) + lipoate + ATP <-> diphosphate(3-) + lipoyl-AMP(1-)  (intracellular)
   Genes: Thethe_01964